One subsystem of AGORA2 Escherichia coli KTE33, a genome-scale metabolic model of Escherichia coli KTE33, version 2.01: 27 reactions and 43 genes.

1. ATP:D-allose 6-phosphotransferase
   D-Allose + ATP ⇌ ADP + D-Allose 6-phosphate + H+  (cytosol)
   Genes: WP_016158084.1

2. alpha-D-mannosyl-3-phosphoglycerate phosphohydrolase
   2-(alpha-D-Mannosyl)-3-phosphoglycerate + H2O ⇌ H+ + 2(alpha-D-Mannosyl)-D-glycerate + phosphate  (cytosol)
   Genes: WP_010354383.1

3. D-Fructose 2-phosphate phosphatase
   beta-D-Fructose 2-phosphate + H2O ⇌ D-Fructose + H+ + phosphate  (cytosol)
   Genes: WP_000138761.1

4. Hexokinase (D-Fructose:ATP), EC 2.7.1.1, 2.7.1.4
   ATP + D-Fructose → ADP + D-Fructose 6-phosphate + H+  (cytosol)

5. ADP:D-fructose-6-phosphate 1-phosphotransferase
   ADP + D-Fructose 6-phosphate ⇌ AMP + D-Fructose 1,6-bisphosphate + H+  (cytosol)
   Genes: WP_016159914.1 or WEW_RS01740

6. mannitol-1-phosphate 5-dehydrogenase, EC 1.1.1.17
   D-Mannitol 1-phosphate + NAD+ ⇌ D-Fructose 6-phosphate + H+ + NADH  (cytosol)
   Genes: (WEW_RS11600 or WP_000645428.1 or WP_071599039.1) or (WP_071599039.1 or WEW_RS11600 or WP_000645428.1)

7. Mannose-6-Phosphate Isomerase, EC 5.3.1.8
   D-Mannose 6-phosphate ⇌ D-Fructose 6-phosphate  (cytosol)
   Genes: WEW_RS15660 or WEW_RS18670 or WP_016158223.1

8. sorbitol-6-phosphate dehydrogenase, EC 1.1.1.140
   NAD+ + D-Sorbitol 6-phosphate ⇌ D-Fructose 6-phosphate + H+ + NADH  (cytosol)
   Genes: WEW_RS04925 or WEW_RS04925

9. Ketohexokinase, EC 2.7.1.3
   ATP + D-Fructose → ADP + D-Fructose 1-phosphate + H+  (cytosol)
   Genes: WEW_RS02540

10. D-Fructose 1-Phosphate D-Glyceraldehyde-3-Phosphate-Lyase, EC 4.1.2.13
   D-Fructose 1-phosphate ⇌ Dihydroxyacetone phosphate + D-Glyceraldehyde  (cytosol)
   Genes: WEW_RS03955 or WP_000893150.1

11. L-fuculose 1-phosphate aldolase, EC 4.1.2.17
   L-Fuculose 1-phosphate ⇌ Dihydroxyacetone phosphate + (S)-lactaldehyde  (cytosol)
   Genes: WP_016159729.1 or WEW_RS03520

12. Rhamnulose-1-phosphate aldolase, EC 4.1.2.19
   L-Rhamnulose 1-phosphate ⇌ Dihydroxyacetone phosphate + (S)-lactaldehyde  (cytosol)
   Genes: WEW_RS12605 or WP_016158837.1

13. Triokinase, EC 2.7.1.28
   ATP + D-Glyceraldehyde → ADP + Glyceraldehyde 3-phosphate + H+  (cytosol)
   Genes: WP_024195205.1 or WEW_RS09655

14. xylose isomerase, EC 5.3.1.5
   D-glucose ⇌ D-Fructose  (cytosol)
   Genes: (WEW_RS00250 or WP_001149551.1) or (WP_000789996.1 or WEW_RS02195)

15. ATP:erythritol 4-phosphotransferase
   ATP + Erythritol ⇌ ADP + D-Erythritol 4-phosphate  (cytosol)
   Genes: WP_016158826.1 or WEW_RS12725

16. Fructose-2, 6-Bisphosphate 2-Phosphatase, EC 3.1.3.46
   beta-D-fructofuranose 2,6-bisphosphate(4-) + H2O → D-Fructose 6-phosphate + phosphate  (cytosol)
   Genes: WEW_RS09450

17. Fucokinase, EC 2.7.1.52
   ATP + L-fucose → ADP + L-Fucose 1-phosphate + H+  (cytosol)
   Genes: WP_000091270.1 or WEW_RS14815

18. Hexokinase (D-Mannose:ATP), EC 2.7.1.1, 2.7.1.7
   ATP + D-Mannose → ADP + H+ + D-Mannose 6-phosphate  (cytosol)

19. Phosphomannomutase, EC 5.4.2.8
   D-Mannose 1-phosphate ⇌ D-Mannose 6-phosphate  (cytosol)
   Genes: WEW_RS15665

20. Mannose-1-Phosphate Guanylyltransferase (GDP), EC 2.7.7.22
   GDP + H+ + D-Mannose 1-phosphate → GDP-alpha-D-mannose(2-) + phosphate  (cytosol)
   Genes: WEW_RS15660 or WEW_RS15660

21. GDP-D-Mannose Dehydratase, EC 4.2.1.47
   GDP-alpha-D-mannose(2-) → GDP-4-dehydro-6-deoxy-alpha-D-mannose(2-) + H2O  (cytosol)
   Genes: WP_000048190.1 or WEW_RS15635

22. GDP-L-Fucose Synthase, EC 1.1.1.271
   GDP-4-dehydro-6-deoxy-alpha-D-mannose(2-) + H+ + NADPH → GDP-L-fucose(2-) + NADP+  (cytosol)
   Genes: WEW_RS15640

23. Alpha-galactosidase (EC 3.2.1.22)
   H2O + mannotriose (beta-1,4) ⇌ D-Galactose + Melibiose  (cytosol)
   Genes: WEW_RS01790

24. mannitol 1 phosphatase
   H2O + D-Mannitol 1-phosphate → D-Mannitol + phosphate  (cytosol)
   Genes: WEW_RS20625

25. L-rhamnose isomerase, EC 5.3.1.14
   L-Rhamnose ⇌ L-Rhamnulose  (cytosol)
   Genes: (WEW_RS12610 or WP_016158836.1) or (WP_016158836.1 or WEW_RS12610)

26. rhamnulokinase, EC 2.7.1.5
   ATP + L-Rhamnulose → ADP + H+ + L-Rhamnulose 1-phosphate  (cytosol)
   Genes: WP_016158835.1 or WEW_RS12615

27. salicylaldehyde:NAD+ oxidoreductase
   H2O + NAD+ + Salicylaldehyde ⇌ 2 H+ + NADH + Salicylic acid, o-Hydroxybenzoic acid  (cytosol)
   Genes: WEW_RS05445 or WP_000799967.1 or WP_016158692.1

Genes: WP_016158084.1, WP_016159914.1, WEW_RS01740, WP_010354383.1, WP_000138761.1, WP_016158826.1, WEW_RS12725, WEW_RS03955, WP_000893150.1, WEW_RS09450, WP_016159729.1, WEW_RS03520, WP_000091270.1, WEW_RS14815, WEW_RS15640, WP_000048190.1, WEW_RS15635, WEW_RS02540, WEW_RS11600, WP_000645428.1, WP_071599039.1, WEW_RS15660, WEW_RS18670, WP_016158223.1, WEW_RS01790, WEW_RS20625, WEW_RS15665, WEW_RS12610, WP_016158836.1, WP_016158835.1, WEW_RS12615, WEW_RS12605, WP_016158837.1, WEW_RS04925, WEW_RS05445, WP_000799967.1, WP_016158692.1, WP_024195205.1, WEW_RS09655, WEW_RS00250, WP_001149551.1, WP_000789996.1, WEW_RS02195

Subsystem: Fructose and mannose metabolism